Sphingolipid metabolism in Escherichia coli ED1a
Subsystem of AGORA2 Escherichia coli ED1a, a genome-scale metabolic model of Escherichia coli ED1a, version 2.01. It holds 13 reactions and 7 genes.

1. N-Acetyl-D-galactosaminyl-(N-acetylneuraminyl)-D-galactosyl-D-glucosylceramide Hydrolase
   N-Acetyl-D-galactosaminyl-1,4-beta-N-acetylneuraminyl-2,3-alpha-D- galactosyl-1,4-beta-D-glucosylceramide + H2O <-> N-acetylneuraminate + GA2  (cytosol)
   Genes: WP_000871488.1

2. (N-Acetylneuraminyl)-D-galactosyl-D-glucosylceramide hydrolase
   beta-D-Galactosyl-1,4-beta-D-glucosylceramide + N-acetylneuraminate <-> alpha-N-acetylneuraminosyl-(2->3)-beta-D-galactosyl-(1->4)-beta-D-glucosylceramide(1-) + H2O  (cytosol)
   Genes: WP_000871488.1

3. beta-D-Galactosyl-1,4-beta-D-glucosylceramide galactohydrolase
   beta-D-Galactosyl-1,4-beta-D-glucosylceramide + H2O <-> D-Galactose + D-glucosyl-N-acylsphingosine  (cytosol)
   Genes: ECED1_RS01855

4. beta-D-Galactosyl-1,4-beta-D-glucosylceramide galactohydrolase
   beta-D-Galactosyl-1,4-beta-D-glucosylceramide + H2O <-> beta D-Galactose + D-glucosyl-N-acylsphingosine  (cytosol)
   Genes: ECED1_RS01855

5. Phosphatidate Phosphatase, EC 3.1.3.4
   ceramide 1-phosphate(2-) + H2O -> N-acylsphingosine + phosphate  (cytosol)
   Genes: WP_001298457.1

6. Sphingomyelin Synthase (Homo Sapiens)
   N-acylsphingosine + Phosphatidylcholine -> diglyceride + sphingomyelin betaine  (cytosol)
   Genes: WP_000461633.1
   MetaNetX MNXR104453

7. Sphingomyelin Phosphodiesterase, EC 3.1.4.12
   H2O + sphingomyelin betaine -> choline phosphate(1-) + N-acylsphingosine + H+  (cytosol)
   Genes: ECED1_RS25540

8. S-Adenosyl-L-Methionine:Phosphodimethylethanolamine N-Methyltransferase, EC 2.1.1.103
   Phosphodimethylethanolamine + S-Adenosyl-L-methionine <-> S-Adenosyl-L-homocysteine + choline phosphate(1-)  (cytosol)
   Genes: WP_000139091.1
   KEGG R06869; MetaNetX MNXR105386

9. S-Adenosyl-L-Methionine:Methylethanolamine Phosphate N-Methyltransferase, EC 2.1.1.103
   N-methylethanolaminium phosphate(1-) + S-Adenosyl-L-methionine <-> Phosphodimethylethanolamine + S-Adenosyl-L-homocysteine + 2 H+  (cytosol)
   Genes: WP_000139091.1
   KEGG R06868; MetaNetX MNXR105385

10. Phosphatidate Phosphatase, EC 3.1.3.4
   H2O + sphingosine 1-phosphate(1-) -> phosphate + sphingosine(1+)  (cytosol)
   Genes: WP_001298457.1

11. Sialidase, Cytosol (Neu2)
   N-acetylneuraminosyl-D-galactosyl-N-acetyl-D-galactosaminyl-(N-acetylneuraminosyl)-D-galactosyl-D-glucosylceramide dianion + H2O -> N-acetylneuraminate + ganglioside GM1  (cytosol)
   Genes: WP_000871488.1

12. Serine C-Palmitoyltransferase, EC 2.3.1.50
   H+ + Palmitoyl-CoA (n-C16:0CoA) + L-serine -> (2S)-1-hydroxy-3-oxooctadecan-2-aminium + CO2 + CoA  (cytosol)
   Genes: WP_000184858.1
   KEGG R01281; MetaNetX MNXR104347

13. 3-Sn-Phosphatidate Phosphohydrolase Sphingolipid Metabolism, EC 3.1.3.4
   H2O + (2S,3R)-2-azaniumyl-3-hydroxyoctadecyl phosphate -> phosphate + sphinganine(1+)  (cytosol)
   Genes: WP_001298457.1

Genes: WP_000871488.1, ECED1_RS01855, WP_001298457.1, ECED1_RS25540, WP_000184858.1, WP_000461633.1, WP_000139091.1